# Two-component system - Methylomonas sp. EFPC3
KEGG pathway meec02020
Organism: Methylomonas sp. EFPC3 (Prokaryotes > Bacteria > other Gammaproteobacteria > Methylomonas)
Genes are placed on KEGG's reference pathway by orthology. The organism may not use every step.
Only part of this genome's gene assignments is listed here.
Class: Environmental Information Processing > Signal transduction

[Interactions and regulation (reference wiring, genes placed by orthology)]
* Orthophosphate is linked to phoR (relation type not given).
* phoR activates phoB by phosphorylation.
* creC activates creB by phosphorylation.
* Potassium cation activates PL263_10685 [kdpD].
* Nitrogen is linked to glnL (relation type not given).
* glnL activates ntrC by phosphorylation.
* ntrC induces expression of glnA.
* PL263_05620 [mcp] group (PL263_05620 [mcp], PL263_08835 [mcp], PL263_13455 [mcp], PL263_13460 [mcp]) activates PL263_13435 [cheB] and PL263_17845 [cheV] by phosphorylation.
* PL263_13435 [cheB] inhibits PL263_05620 [mcp] group by demethylation.
* PL263_13445 [cheR] activates PL263_05620 [mcp] group by methylation.

[Genes]
* petA (PL263_15955): ubiquinol-cytochrome c reductase iron-sulfur subunit [K00411; EC 7.1.1.8]
* cydX (PL263_17590): cytochrome bd-I ubiquinol oxidase subunit X [K00424; EC 7.1.1.7]
* cydB (PL263_11665): cytochrome bd ubiquinol oxidase subunit II [K00426; EC 7.1.1.7]
* cydB (PL263_17585): cytochrome bd ubiquinol oxidase subunit II [K00426; EC 7.1.1.7]
* PL263_13445: protein-glutamate O-methyltransferase CheR [K00575; EC 2.1.1.80]
* glnD (PL263_03325): [protein-PII] uridylyltransferase [K00990; EC 2.7.7.59]
* PL263_03740: alkaline phosphatase D family protein [K01113; EC 3.1.3.1]
* PL263_10150: alkaline phosphatase D family protein [K01113; EC 3.1.3.1]
* kdpA (PL263_18880): potassium-transporting ATPase potassium-binding subunit [K01546]
* kdpB (PL263_18875): potassium-transporting ATPase ATP-binding subunit [K01547; EC 7.2.2.6]
* kdpC (PL263_18870): potassium-transporting ATPase KdpC subunit [K01548]
* wecB (PL263_01155): UDP-N-acetylglucosamine 2-epimerase (non-hydrolysing) [K01791; EC 5.1.3.14]
* wecB (PL263_01525): UDP-N-acetylglucosamine 2-epimerase (non-hydrolysing) [K01791; EC 5.1.3.14]
* glnA (PL263_07130): glutamine synthetase [K01915; EC 6.3.1.2]
* dnaA (PL263_14015): (GenBank) chromosomal replication initiator protein DnaA [K02313]
* flgM (PL263_17855): negative regulator of flagellin synthesis FlgM [K02398]
* PL263_18920: flagellin [K02406]
* nifA (PL263_07320): Nif-specific regulatory protein [K02584]
* PL263_05620: methyl-accepting chemotaxis protein [K03406]
* PL263_08835: methyl-accepting chemotaxis protein [K03406]
* PL263_13455: methyl-accepting chemotaxis protein [K03406]
* PL263_13460: methyl-accepting chemotaxis protein [K03406]
* PL263_13435: chemotaxis response regulator protein-glutamate methylesterase [K03412; EC 3.1.1.61, 3.5.1.44]
* PL263_17845: chemotaxis protein CheV [K03415]
* csrA (PL263_19905): carbon storage regulator [K03563]
* cybH (PL263_17320): Ni/Fe-hydrogenase 1 B-type cytochrome subunit [K03620]
* msrP (PL263_02945): methionine sulfoxide reductase catalytic subunit [K07147; EC 1.8.-.-]
* msrP (PL263_06710): methionine sulfoxide reductase catalytic subunit [K07147; EC 1.8.-.-]
* PL263_02280: FecR family protein [K07165]
* phoR (PL263_11680): two-component system, OmpR family, phosphate regulon sensor histidine kinase PhoR [K07636; EC 2.7.13.3]
* creC (PL263_07400): two-component system, OmpR family, sensor histidine kinase CreC [K07641; EC 2.7.13.3]
* PL263_10685: sensor histidine kinase KdpD [K07646; EC 2.7.13.3]
* phoB (PL263_11685): two-component system, OmpR family, phosphate regulon response regulator PhoB [K07657]
* creB (PL263_07405): two-component system, OmpR family, catabolic regulation response regulator CreB [K07663]
* PL263_16390: two-component system, LytTR family, sensor histidine kinase LytS [K07704; EC 2.7.13.3]
* glnL (PL263_07140): two-component system, NtrC family, nitrogen regulation sensor histidine kinase GlnL [K07708; EC 2.7.13.3]
* ntrC (PL263_07145): two-component system, NtrC family, nitrogen regulation response regulator GlnG [K07712]
* PL263_01685: hemin transport system ATP-binding protein [K09814; EC 7.6.2.-]
* PL263_12340: ATP-binding protein [K20975; EC 2.7.13.3]
* PL263_05615: low molecular weight phosphotyrosine protein phosphatase [K25307; EC 3.1.3.48]
